Reactions with no subsystem in an organism or community that the file does not name
Subsystem of GCF_020709315.1 (pascalaldo/bigg_models_data), a genome-scale metabolic model of an organism or community that the file does not name. It holds 190 reactions and 8 genes.

- AMP + H2O → IMP + Ammonia in the cytosol. AMP deaminase, encoded by CLOINNGCF_020709315_04485.
- Chorismate + Ammonia → Anthranilate + H2O + Pyruvate in the cytosol. Anthranilate synthase (NH3), encoded by CLOINNGCF_020709315_14895.
- 2 H+ + Pyruvate + Thiamine diphosphate → 2-(alpha-Hydroxyethyl)thiamine diphosphate + CO2 in the cytosol. Pyruvate acetaldehydetransferase (decarboxylating), encoded by CLOINNGCF_020709315_12185.
- 2-(alpha-Hydroxyethyl)thiamine diphosphate + 2-Oxobutanoate → (S)-2-Aceto-2-hydroxybutanoate + H+ + Thiamine diphosphate in the cytosol. 2-aceto-2-hydroxybutanoate synthase, encoded by CLOINNGCF_020709315_12185.
- 0.000223 10-Formyltetrahydrofolate + 0.513689 L-Alanine + 0.000223 S-Adenosyl-L-methionine + 0.295792 L-Arginine + 0.241055 L-Asparagine + 0.241055 L-Aspartate + 54.1248 ATP + 0.005205 Calcium + 0.005205 Chloride + 0.000576 CoA + 0.0001 Co2+ + 0.133508 CTP + 0.000709 Copper + 0.09158 L-Cysteine + 0.026166 DATP + 0.027017 DCTP + 0.027017 DGTP + 0.026166 DTTP + 0.000223 FAD + 0.006715 Fe2+ + 0.007808 Iron (Fe3+) + 0.26316 L-Glutamine + 0.26316 L-Glutamate + 0.612638 Glycine + 0.215096 GTP + 48.6015 H2O + 0.094738 L-Histidine + 0.290529 L-Isoleucine + 0.195193 Potassium + 0.450531 L-Leucine + 0.343161 L-Lysine + 0.153686 L-Methionine + 0.008675 Magnesium + 0.000223 5,10-Methylenetetrahydrofolate + 0.000691 Manganese + 0.0001 Menaquinol 8 + 0.001831 NAD+ + 0.000447 NADP+ + 0.185265 L-Phenylalanine + 0.221055 L-Proline + 0.000223 Pyridoxal 5'-phosphate + 0.000223 Riboflavin C17H20N4O6 + 0.215792 L-Serine + 0.004338 Sulfate + 0.000223 5,6,7,8-Tetrahydrofolate + 0.000223 Thiamine diphosphate + 0.253687 L-Threonine + 0.056843 L-Tryptophan + 0.137896 L-Tyrosine + 0.1 Undecaprenyl-diphospho-N-acetylmuramoyl-(N-acetylglucosamine)-L-ala-D-glu-meso-2,6-diaminopimeloyl-D-ala-D-ala + 0.144104 UTP + 0.423162 L-Valine + 0.000341 Zinc → 53.95 ADP + 53.95 H+ + 53.9457 Phosphate + 0.773903 Diphosphate in the cytosol. Biomass reaction, no gene assigned.
- 2-(alpha-Hydroxyethyl)thiamine diphosphate + Pyruvate → (S)-2-Acetolactate + H+ + Thiamine diphosphate in the cytosol. Acetolactate synthase, encoded by CLOINNGCF_020709315_12185.
- ATP + Ammonia + UTP → ADP + CTP + H+ + Phosphate in the cytosol. CTP synthase (NH3), encoded by CLOINNGCF_020709315_18415.
- D-Galactose ⇌ Alpha D galactose in the cytosol. Aldose 1 epimerase, no gene assigned.
- Alpha D galactose + ATP → ADP + Alpha-D-Galactose 1-phosphate + H+ in the cytosol. Galactokinase, encoded by CLOINNGCF_020709315_13980.
- ATP + L-Glutamate + Ammonia → ADP + L-Glutamine + Phosphate in the cytosol. Glutamine synthetase, encoded by CLOINNGCF_020709315_11480.
- H+ + Bicarbonate ⇌ Carbonic acid in the cytosol. Carboxylic acid dissociation, spontaneous (no gene).
- H2O + 4 Porphobilinogen → 4 H+ + Hydroxymethylbilane + 4 Ammonia in the cytosol. Hydroxymethylbilane synthase, no gene assigned.
- H+ + NADH + O2 → Hydrogen peroxide + NAD+ in the cytosol. NADH oxidase (EC 1.6.3.1, 1.6.3.3), encoded by CLOINNGCF_020709315_09425 and CLOINNGCF_020709315_09430.
- 2-Aminoethylphosphonate ⇌ in the extracellular space. EX_2ameph_e, no gene assigned.
- 2 Hydroxymethyl phenol ⇌ in the extracellular space. 2  Hydroxymethyl phenol exchange, no gene assigned.
- 2-Phosphoglycolate ⇌ in the extracellular space. 2 Phosphoglycolate exchange, no gene assigned.
- 4-Aminobutanoate ⇌ in the extracellular space. 4-Aminobutanoate exchange, no gene assigned.
- 4-Hydroxy-benzyl alcohol ⇌ in the extracellular space. 4-Hydroxy-benzyl alcohol exchange, no gene assigned.
- 5-Dehydro-D-gluconate ⇌ in the extracellular space. 5-Dehydro-D-gluconate exchange, no gene assigned.
- 5-Methylthio-5-deoxy-D-ribulose 1-phosphate ⇌ in the extracellular space. EX_5mdru1p_e, no gene assigned.
- L-alanine-L-glutamate ⇌ in the extracellular space. L-alanine-L-glutamate exchange, no gene assigned.
- 3 Hydroxy 4Z decenic acid ⇌ in the extracellular space. R  3 Hydroxy 4Z decenic acid exchange, no gene assigned.
- L Arabinitol ⇌ in the extracellular space. L Arabinitol exchange, no gene assigned.
- Acetaldehyde ⇌ in the extracellular space. Acetaldehyde exchange, no gene assigned.
- N-Acetyl-D-glucosamine ⇌ in the extracellular space. N-Acetyl-D-glucosamine exchange, no gene assigned.
- N-Acetyl-D-mannosamine ⇌ in the extracellular space. N-Acetyl-D-mannosamine exchange, no gene assigned.
- R Acetoin ⇌ in the extracellular space. EX actn R LPAREN e RPAREN, no gene assigned.
- Adenine ⇌ in the extracellular space. Adenine exchange, no gene assigned.
- Ala L asp L ⇌ in the extracellular space. Ala L asp L exchange, no gene assigned.
- Ala L glu L ⇌ in the extracellular space. Ala L glu L exchange, no gene assigned.
- Ala-L-Thr-L ⇌ in the extracellular space. EX_ala_L_thr__L_e, no gene assigned.
- D-Alanine ⇌ in the extracellular space. D-Alanine exchange, no gene assigned.
- L-Alanine ⇌ in the extracellular space. L-Alanine exchange, no gene assigned.
- Ala-Gln ⇌ in the extracellular space. Ala-gln exchange, no gene assigned.
- Ala-His ⇌ in the extracellular space. Ala-His exchange, no gene assigned.
- Ala-Leu ⇌ in the extracellular space. Ala-leu exchange, no gene assigned.
- D-Alanyl-D-alanine ⇌ in the extracellular space. D-Alanyl-D-alanine exchange, no gene assigned.
- L-alanylglycine ⇌ in the extracellular space. L-alanylglycine exchange, no gene assigned.
- Allantoin ⇌ in the extracellular space. Allantoin exchange, no gene assigned.
- N-Acetyl-D-glucosamine(anhydrous)N-Acetylmuramic acid ⇌ in the extracellular space. N-Acetyl-D-glucosamine(anhydrous)N-Acetylmuramic acid exchange, no gene assigned.
- L-Arabinose ⇌ in the extracellular space. L-Arabinose exchange, no gene assigned.
- Arbutin ⇌ in the extracellular space. Arbutin exchange, no gene assigned.
- L-Arginine ⇌ in the extracellular space. L-Arginine exchange, no gene assigned.
- L-Ascorbate ⇌ in the extracellular space. L-Ascorbate exchange, no gene assigned.
- L-Asparagine ⇌ in the extracellular space. L-Asparagine exchange, no gene assigned.
- D-Aspartate ⇌ in the extracellular space. D-Aspartate exchange, no gene assigned.
- L-Aspartate ⇌ in the extracellular space. L-Aspartate exchange, no gene assigned.
- Beta alanylL alanine ⇌ in the extracellular space. Beta alanyl L alanine exchange, no gene assigned.
- Beta alanyl beta alanine ⇌ in the extracellular space. Beta alanyl beta alanine exchange, no gene assigned.
- Beta alanylL glycine ⇌ in the extracellular space. Beta alanyl L glycine exchange, no gene assigned.
- Beta alanylL leucine ⇌ in the extracellular space. Beta alanyl L leucine exchange, no gene assigned.
- Beta Alaninamide ⇌ in the extracellular space. Beta Alaninamide exchange, no gene assigned.
- Biotin ⇌ in the extracellular space. Biotin exchange, no gene assigned.
- Benzoate ⇌ in the extracellular space. Benzoate exchange, no gene assigned.
- Calcium ⇌ in the extracellular space. Calcium exchange (EC 3.6.3.8), no gene assigned.
- L-Carnosine ⇌ in the extracellular space. Exchange reaction for carnosine, no gene assigned.
- Cellobiose ⇌ in the extracellular space. Cellobiose exchange, no gene assigned.
- Cys Gly ⇌ in the extracellular space. Cys-Gly exchange, no gene assigned.
- Choline ⇌ in the extracellular space. Choline exchange, no gene assigned.
- Choline sulfate ⇌ in the extracellular space. EX chols LPAREN e RPAREN, no gene assigned.
- Chorismate ⇌ in the extracellular space. Chorismate exchange, no gene assigned.
- Citrate ⇌ in the extracellular space. Citrate exchange, no gene assigned.
- Chloride ⇌ in the extracellular space. Chloride exchange, no gene assigned.
- CO2 ⇌ in the extracellular space. CO2 exchange, no gene assigned.
- Carbon monoxide ⇌ in the extracellular space. EX co LPAREN e RPAREN, no gene assigned.
- CoA ⇌ in the extracellular space. EX coa LPAREN e RPAREN, no gene assigned.
- Co2+ ⇌ in the extracellular space. Co2+ exchange, no gene assigned.
- Copper ⇌ in the extracellular space. Cu2+ exchange, no gene assigned.
- L-Cysteine ⇌ in the extracellular space. L-Cysteine exchange, no gene assigned.
- 2,3-dihydroxybenzoate ⇌ in the extracellular space. EX_d23hb_e, no gene assigned.
- Diacetylchitobiose ⇌ in the extracellular space. EX_dachi_e, no gene assigned.
- Deoxyribose ⇌ in the extracellular space. Deoxy D Ribose exchange, no gene assigned.
- Enterochelin ⇌ in the extracellular space. Enterochelin exchange, no gene assigned.
- FAD ⇌ in the extracellular space. Exchange of Flavin adenine dinucleotide oxidized, no gene assigned.
- Fe2+ ⇌ in the extracellular space. Fe2+ exchange, no gene assigned.
- Iron (Fe3+) ⇌ in the extracellular space. Fe3+ exchange, no gene assigned.
- Fe(III)dicitrate ⇌ in the extracellular space. Fe(III)dicitrate exchange, no gene assigned.
- Ferrypyoverdine P putida KT2440 specific ⇌ in the extracellular space. Ferrypyoverdine  P putida KT2440 specific  exchange, no gene assigned.
- Fe-enterobactin ⇌ in the extracellular space. Fe-enterobactin exchange, no gene assigned.
- FMN C17H19N4O9P ⇌ in the extracellular space. FMN exchange, no gene assigned.
- Folate ⇌ in the extracellular space. EX fol LPAREN e RPAREN, no gene assigned.
- D-Fructose ⇌ in the extracellular space. D-Fructose exchange, no gene assigned.
- L-fuculose ⇌ in the extracellular space. EX_fuc_e, no gene assigned.
- Beta D-Galactose ⇌ in the extracellular space. Beta D-Galactose exchange, no gene assigned.
- D-Galactose ⇌ in the extracellular space. D-Galactose exchange, no gene assigned.
- D Galactosamine C6H13NO5 ⇌ in the extracellular space. D Galactosamine exchange, no gene assigned.
- Galactitol ⇌ in the extracellular space. Galactitol exchange, no gene assigned.
- D-Glucosamine ⇌ in the extracellular space. D-Glucosamine exchange, no gene assigned.
- D-Glucose ⇌ in the extracellular space. D-Glucose exchange, no gene assigned.
- Alpha D-glucose ⇌ in the extracellular space. EX_glc__aD_e, no gene assigned.
- L-Glutamine ⇌ in the extracellular space. L-Glutamine exchange, no gene assigned.
- L-Glutamate ⇌ in the extracellular space. L-Glutamate exchange, no gene assigned.
- Gly asn L ⇌ in the extracellular space. Gly asn L exchange, no gene assigned.
- Gly asp L ⇌ in the extracellular space. Gly asp L exchange, no gene assigned.
- Gly-Cys ⇌ in the extracellular space. Gly-cys exchange, no gene assigned.
- Glycine ⇌ in the extracellular space. Glycine exchange, no gene assigned.
- Gly-Gln ⇌ in the extracellular space. EX_gly_gln_e, no gene assigned.
- Gly glu L ⇌ in the extracellular space. Gly glu L exchange, no gene assigned.
- Gly-Leu ⇌ in the extracellular space. EX_gly_leu_e, no gene assigned.
- Gly-Met ⇌ in the extracellular space. Gly-met exchange, no gene assigned.
- Gly-Phe ⇌ in the extracellular space. Gly-Phe exchange, no gene assigned.
- Gly pro L C7H12N2O3 ⇌ in the extracellular space. Gly pro L exchange, no gene assigned.
- Gly-Tyr ⇌ in the extracellular space. Gly-tyr exchange, no gene assigned.
- Glycine betaine ⇌ in the extracellular space. Glycine betaine exchange, no gene assigned.
- Glycerol 3-phosphate ⇌ in the extracellular space. Glycerol 3-phosphate exchange, no gene assigned.
- Glycolate ⇌ in the extracellular space. Glycolate exchange, no gene assigned.
- Glycine-glycine-glutamine tripeptide ⇌ in the extracellular space. EX_glyglygln_e, no gene assigned.
- Reduced glutathione ⇌ in the extracellular space. Reduced glutathione exchange, no gene assigned.
- Guanine ⇌ in the extracellular space. Guanine exchange, no gene assigned.
- H2O ⇌ in the extracellular space. H2O exchange, no gene assigned.
- Hydrogen sulfide ⇌ in the extracellular space. Hydrogen sulfide exchange, no gene assigned.
- H+ ⇌ in the extracellular space. H+ exchange, no gene assigned.
- Hydroxylamine ⇌ in the extracellular space. EX_ham_e, no gene assigned.
- L-Histidine ⇌ in the extracellular space. L-Histidine exchange, no gene assigned.
- Hydroquinone ⇌ in the extracellular space. Hydroquinone exchange, no gene assigned.
- Hypoxanthine ⇌ in the extracellular space. Hypoxanthine exchange, no gene assigned.
- L-Isoleucine ⇌ in the extracellular space. L-Isoleucine exchange, no gene assigned.
- Myo-Inositol ⇌ in the extracellular space. Myo-Inositol exchange, no gene assigned.
- Iron bound extracellular staphyloferrin A ⇌ in the extracellular space. EX_istfrnA_e, no gene assigned.
- Iron bound extracellular staphyloferrin B ⇌ in the extracellular space. EX_istfrnB_e, no gene assigned.
- Potassium ⇌ in the extracellular space. K+ exchange, no gene assigned.
- L-Lactate ⇌ in the extracellular space. L-Lactate exchange, no gene assigned.
- Lactose ⇌ in the extracellular space. Lactose exchange, no gene assigned.
- L-Leucine ⇌ in the extracellular space. L-Leucine exchange, no gene assigned.
- L-Lysine ⇌ in the extracellular space. L-Lysine exchange, no gene assigned.
- Lysine-glutamine-glycine tripeptide ⇌ in the extracellular space. EX_lysglugly_e, no gene assigned.
- Alpha Methyl D glucoside ⇌ in the extracellular space. Alpha Methyl D glucoside exchange, no gene assigned.
- L-Malate ⇌ in the extracellular space. L-Malate exchange, no gene assigned.
- Maltose ⇌ in the extracellular space. Maltose exchange, no gene assigned.
- Maltoheptaose ⇌ in the extracellular space. EX malthp LPAREN e RPAREN, no gene assigned.
- Maltohexaose ⇌ in the extracellular space. Maltohexaose exchange, no gene assigned.
- Maltotriose ⇌ in the extracellular space. Maltotriose exchange, no gene assigned.
- D-Mannose ⇌ in the extracellular space. D-Mannose exchange, no gene assigned.
- 2(alpha-D-Mannosyl)-D-glycerate ⇌ in the extracellular space. 2(alpha-D-Mannosyl)-D-glycerate exchange, no gene assigned.
- Beta Methylglucoside ⇌ in the extracellular space. Beta Methylglucoside exchange, no gene assigned.
- Methanol ⇌ in the extracellular space. Methanol exchange, no gene assigned.
- Met L ala L C8H16N2O3S ⇌ in the extracellular space. Met L ala L exchange, no gene assigned.
- D-Methionine ⇌ in the extracellular space. D-Methionine exchange, no gene assigned.
- L-Methionine ⇌ in the extracellular space. L-Methionine exchange, no gene assigned.
- L Methionine S oxide ⇌ in the extracellular space. L Methionine S oxide exchange, no gene assigned.
- L-methionine-R-sulfoxide ⇌ in the extracellular space. L-methionine-R-sulfoxide exchange, no gene assigned.
- L-Methionine Sulfoxide ⇌ in the extracellular space. L-Methionine S-oxide exchange, no gene assigned.
- Magnesium ⇌ in the extracellular space. Mg exchange, no gene assigned.
- Manganese ⇌ in the extracellular space. Mn2+ exchange, no gene assigned.
- D-Mannitol ⇌ in the extracellular space. D-Mannitol exchange, no gene assigned.
- Methanesulfonate ⇌ in the extracellular space. Methanesulfonate exchange, no gene assigned.
- (2R,4S)-2-methyl-2,3,3,4-tetrahydroxytetrahydrofuran ⇌ in the extracellular space. (2R,4S)-2-methyl-2,3,3,4-tetrahydroxytetrahydrofuran exchange, no gene assigned.
- Ammonium ⇌ in the extracellular space. Ammonia exchange, no gene assigned.
- Nitrate ⇌ in the extracellular space. Nitrate exchange, no gene assigned.
- O2 ⇌ in the extracellular space. O2 exchange, no gene assigned.
- L-Phenylalanine ⇌ in the extracellular space. L-Phenylalanine exchange, no gene assigned.
- Protoheme ⇌ in the extracellular space. Protoheme exchange, no gene assigned.
- Phosphate ⇌ in the extracellular space. Phosphate exchange, no gene assigned.
- Propanoyl phosphate ⇌ in the extracellular space. Propanoyl phosphate exchange, no gene assigned.
- Phosphonate ⇌ in the extracellular space. EX_ppat_e, no gene assigned.
- L-Proline ⇌ in the extracellular space. L-Proline exchange, no gene assigned.
- L-Prolinylglycine ⇌ in the extracellular space. L-Prolinylglycine exchange, no gene assigned.
- Proline-histidine-glutamine tripeptide ⇌ in the extracellular space. EX_prohisglu_e, no gene assigned.
- Putrescine ⇌ in the extracellular space. Putrescine exchange, no gene assigned.
- Pyoverdine P putida specific ⇌ in the extracellular space. Pyoverdine  P putida specific  exchange, no gene assigned.
- Raffinose ⇌ in the extracellular space. Raffinose exchange, no gene assigned.
- D-Ribose ⇌ in the extracellular space. D-Ribose exchange, no gene assigned.
- Riboflavin C17H20N4O6 ⇌ in the extracellular space. Riboflavin exchange, no gene assigned.
- Sulfur ⇌ in the extracellular space. EX s LPAREN e RPAREN, no gene assigned.
- Salicin ⇌ in the extracellular space. Salicin exchange, no gene assigned.
- D-Sorbitol ⇌ in the extracellular space. D-Sorbitol exchange, no gene assigned.
- Selenate ⇌ in the extracellular space. Selenate exchange, no gene assigned.
- D-Serine ⇌ in the extracellular space. D-Serine exchange, no gene assigned.
- L-Serine ⇌ in the extracellular space. L-Serine exchange, no gene assigned.
- Serine-glutamine-glycine tripeptide ⇌ in the extracellular space. EX_serglugly_e, no gene assigned.
- Selenite ⇌ in the extracellular space. Selenite exchange, no gene assigned.
- Sulfate ⇌ in the extracellular space. Sulfate exchange, no gene assigned.
- Spermidine ⇌ in the extracellular space. Spermidine exchange, no gene assigned.
- Staphyloferrin A ⇌ in the extracellular space. EX_stfrnA_e, no gene assigned.
- Staphyloferrin B ⇌ in the extracellular space. EX_stfrnB_e, no gene assigned.
- Sucrose ⇌ in the extracellular space. Sucrose exchange, no gene assigned.
- Sulfoacetate ⇌ in the extracellular space. Sulfoacetate exchange, no gene assigned.
- Tagatose ⇌ in the extracellular space. EX_tgt_e, no gene assigned.
- Thiamin ⇌ in the extracellular space. Thiamin exchange, no gene assigned.
- L-Threonine ⇌ in the extracellular space. L-Threonine exchange, no gene assigned.
- Thymine ⇌ in the extracellular space. Thymine exchange, no gene assigned.
- Trimethylamine ⇌ in the extracellular space. EX_tmam_e, no gene assigned.
- Trehalose ⇌ in the extracellular space. Trehalose exchange, no gene assigned.
- L-Tryptophan ⇌ in the extracellular space. L-Tryptophan exchange, no gene assigned.
- L-Tyrosine ⇌ in the extracellular space. L-Tyrosine exchange, no gene assigned.
- Uracil ⇌ in the extracellular space. Uracil exchange, no gene assigned.
- L-Valine ⇌ in the extracellular space. L-Valine exchange, no gene assigned.
- Xanthine ⇌ in the extracellular space. Xanthine exchange, no gene assigned.
- D-Xylose ⇌ in the extracellular space. D-Xylose exchange, no gene assigned.
- Zinc ⇌ in the extracellular space. Zinc exchange, no gene assigned.

Genes: CLOINNGCF_020709315_12185, CLOINNGCF_020709315_04485, CLOINNGCF_020709315_14895, CLOINNGCF_020709315_18415, CLOINNGCF_020709315_13980, CLOINNGCF_020709315_11480, CLOINNGCF_020709315_09425, CLOINNGCF_020709315_09430